. (ModelSEED/MicrobiomeNotebooks): Exchange and demand reactions
Organism: Bacteroides intestinalis DSM 17393
72 reactions.

Boundary reactions, extracellular, both ways: Deoxycytidine; Fe2+; Enterobactin; Thymidine; Putrescine; Phosphate; Formate; Zn2+; Phosphonate; H2; n-Butanol; fe3; Fe-enterochlin; H+; Mg; Hg2+; D-Malate; Deoxyadenosine; Mn2+; Methanol; Calomide; D-Lactate; Deoxyguanosine; H2S2O3; D-Galacturonate; Cu2+; Cl-; Xylose; Acetate; L-Rhamnose; Fumarate; CO2; Sulfate; Ethanol; Pyruvate; H2S; Glucuronate; Na+; Acetaldehyde; O2; Succinate; L-Lysine; Cytidine; (R)-1,2-Propanediol; H2O; Sulfite; Pb; L-Fucose; Deoxyuridine; PPi; K+; D-Glucose; Melibiose; Spermidine; Inosine; Cbl; Cd2+; Uridine; Adenosine; Guanosine; NH3; Vitamin B12; chromate; Adenine; Deoxyinosine; Tetrathionate; Galactose; Oxalate.
Boundary reactions, cytosol, leaves the system: S-Adenosyl-4-methylthio-2-oxobutanoate; 5'-Deoxyadenosine; Biomass; glycogen(n-1).